A KEGG organism pathway
Organism: Qiania dongpingensis (Prokaryotes > Bacteria > Clostridia > Qiania)
Derived from the reference map by orthology, which does not show that the pathway is active here.

## Reaction sequence 1
1. alpha-D-Glucose => alpha-D-Glucose 6-phosphate. ATP + alpha-D-Glucose <=> ADP + alpha-D-Glucose 6-phosphate (R01786, EC 2.7.1.2). Catalysed by glucokinase: H9Q78_07555. Alternatively: alpha-D-Glucose + ADP <=> alpha-D-Glucose 6-phosphate + AMP (R09085, EC 2.7.1.147). Catalysed by ADP-dependent phosphofructokinase/glucokinase: H9Q78_06885.
2. alpha-D-Glucose 6-phosphate <=> D-Fructose 6-phosphate (R13199, EC 5.3.1.9). Catalysed by glucose-6-phosphate isomerase: H9Q78_08805.
3. D-Fructose 6-phosphate => D-Fructose 1,6-bisphosphate. ATP + D-Fructose 6-phosphate <=> ADP + D-Fructose 1,6-bisphosphate (R00756, EC 2.7.1.11). Catalysed by 6-phosphofructokinase 1: pfkA (H9Q78_11515); ATP-dependent phosphofructokinase / diphosphate-dependent phosphofructokinase: H9Q78_08910, H9Q78_14170. Alternatively: ADP + D-Fructose 6-phosphate <=> AMP + D-Fructose 1,6-bisphosphate (R05805, EC 2.7.1.146). Catalysed by ADP-dependent phosphofructokinase/glucokinase: H9Q78_06885.
4. D-Fructose 1,6-bisphosphate <=> Glycerone phosphate + D-Glyceraldehyde 3-phosphate (R01068, EC 4.1.2.13). Catalysed by fructose-bisphosphate aldolase, class II: fba (H9Q78_00285), H9Q78_06405, H9Q78_07785, H9Q78_10715, H9Q78_13515.
5. Glycerone phosphate <=> D-Glyceraldehyde 3-phosphate. D-Glyceraldehyde 3-phosphate <=> Glycerone phosphate (R01015, EC 5.3.1.1). Catalysed by triosephosphate isomerase (TIM): H9Q78_13360.
6. D-Glyceraldehyde 3-phosphate <=> 3-Phospho-D-glyceroyl phosphate. D-Glyceraldehyde 3-phosphate + Orthophosphate + NAD+ <=> 3-Phospho-D-glyceroyl phosphate + NADH + H+ (R01061, EC 1.2.1.12). Catalysed by glyceraldehyde 3-phosphate dehydrogenase (phosphorylating): gap (H9Q78_13350).
7. 3-Phospho-D-glyceroyl phosphate <=> 3-Phospho-D-glycerate. ATP + 3-Phospho-D-glycerate <=> ADP + 3-Phospho-D-glyceroyl phosphate (R01512, EC 2.7.2.3). Catalysed by phosphoglycerate kinase: H9Q78_13355.
8. 3-Phospho-D-glycerate <=> 2-Phospho-D-glycerate. 2-Phospho-D-glycerate <=> 3-Phospho-D-glycerate (R01518, EC 5.4.2.12). Catalysed by 2,3-bisphosphoglycerate-independent phosphoglycerate mutase: H9Q78_13370.
9. 2-Phospho-D-glycerate <=> Phosphoenolpyruvate. 2-Phospho-D-glycerate <=> Phosphoenolpyruvate + H2O (R00658, EC 4.2.1.11). Catalysed by enolase 1/2/3: eno (H9Q78_02720).
10. Phosphoenolpyruvate => Pyruvate. ATP + Pyruvate <=> ADP + Phosphoenolpyruvate (R00200, EC 2.7.1.40). Catalysed by pyruvate kinase: pyk (H9Q78_06395).

## Reaction sequence 2
1. D-Fructose 6-phosphate + D-Glyceraldehyde 3-phosphate <=> D-Erythrose 4-phosphate + D-Xylulose 5-phosphate (R01067, EC 2.2.1.1). Catalysed by transketolase: H9Q78_05705, H9Q78_05710, H9Q78_12475, H9Q78_12480.
2. D-Erythrose 4-phosphate + D-Fructose 6-phosphate <=> Sedoheptulose 7-phosphate + D-Glyceraldehyde 3-phosphate. Sedoheptulose 7-phosphate + D-Glyceraldehyde 3-phosphate <=> D-Erythrose 4-phosphate + D-Fructose 6-phosphate (R08575, EC 2.2.1.2). Catalysed by transaldolase: H9Q78_12510.
3. Sedoheptulose 7-phosphate + D-Glyceraldehyde 3-phosphate <=> D-Ribose 5-phosphate + D-Xylulose 5-phosphate (R01641, EC 2.2.1.1). Catalysed by transketolase: H9Q78_05705, H9Q78_05710, H9Q78_12475, H9Q78_12480.
4. D-Xylulose 5-phosphate <=> D-Ribulose 5-phosphate. D-Ribulose 5-phosphate <=> D-Xylulose 5-phosphate (R01529, EC 5.1.3.1). Catalysed by ribulose-phosphate 3-epimerase: H9Q78_03160.
5. D-Ribulose 5-phosphate <=> D-Ribose 5-phosphate. D-Ribose 5-phosphate <=> D-Ribulose 5-phosphate (R01056, EC 5.3.1.6). Catalysed by ribose 5-phosphate isomerase B: rpiB (H9Q78_06850), rpiB (H9Q78_09315), H9Q78_10265.

## Reaction sequence 3
1. L-Serine => O-Acetyl-L-serine. L-Serine + Acetyl-CoA <=> O-Acetyl-L-serine + CoA (R00586, EC 2.3.1.30). Catalysed by serine O-acetyltransferase: cysE (H9Q78_02355).
2. O-Acetyl-L-serine + Hydrogen sulfide => L-Cysteine. O-Acetyl-L-serine + Hydrogen sulfide <=> L-Cysteine + Acetate (R00897, EC 2.5.1.47). Catalysed by cysteine synthase: cysK (H9Q78_03270), cysK (H9Q78_12380).

## Reaction sequence 4
1. Acetyl-CoA <=> Acetyl phosphate. Acetyl-CoA + Orthophosphate <=> CoA + Acetyl phosphate (R00230, EC 2.3.1.8). Catalysed by phosphate acetyltransferase: pta (H9Q78_01670).
2. Acetyl phosphate <=> Acetate. ATP + Acetate <=> ADP + Acetyl phosphate (R00315, EC 2.7.2.1). Catalysed by acetate kinase: H9Q78_13585.

## Reaction sequence 5 (genes listed for only part of it)
1. CO2 <=> CO. CO + H2O + 2 Oxidized ferredoxin <=> CO2 + 2 Reduced ferredoxin + 2 H+ (R07157, EC 1.2.7.4). Catalysed by anaerobic carbon-monoxide dehydrogenase iron sulfur subunit: H9Q78_02990; anaerobic carbon-monoxide dehydrogenase catalytic subunit: cooS (H9Q78_01480), cooS (H9Q78_02995).
2. From the substrate of step 1: CO2 => Formate. Reaction R00134 or R12754. No gene is listed for this step.
3. Formate + Tetrahydrofolate => 10-Formyltetrahydrofolate. Tetrahydrofolate + Formate + ATP <=> ADP + Orthophosphate + 10-Formyltetrahydrofolate (R00943, EC 6.3.4.3). Catalysed by formate--tetrahydrofolate ligase: H9Q78_01440, H9Q78_07815.
4. 10-Formyltetrahydrofolate => 5,10-Methenyltetrahydrofolate. 5,10-Methenyltetrahydrofolate + H2O <=> 10-Formyltetrahydrofolate + H+ (R01655, EC 3.5.4.9). Catalysed by methylenetetrahydrofolate dehydrogenase (NADP+) / methenyltetrahydrofolate cyclohydrolase: H9Q78_01430; methenyltetrahydrofolate cyclohydrolase: H9Q78_01435.
5. 5,10-Methenyltetrahydrofolate => 5,10-Methylenetetrahydrofolate. 5,10-Methylenetetrahydrofolate + NADP+ <=> 5,10-Methenyltetrahydrofolate + NADPH (R01220, EC 1.5.1.5). Catalysed by methylenetetrahydrofolate dehydrogenase (NADP+) / methenyltetrahydrofolate cyclohydrolase: H9Q78_01430.
6. 5,10-Methylenetetrahydrofolate => 5-Methyltetrahydrofolate. 5-Methyltetrahydrofolate + NAD+ <=> 5,10-Methylenetetrahydrofolate + NADH + H+ (R07168, EC 1.5.1.54). Catalysed by methylenetetrahydrofolate reductase (NADH): H9Q78_01490.
7. CO + 5-Methyltetrahydrofolate => Tetrahydrofolate + Acetyl-CoA. 5-Methyltetrahydrofolate + Co(I) corrinoid protein + H+ <=> Methyl-Co(III) corrinoid protein + Tetrahydrofolate (R02289, EC 2.1.1.258). Catalysed by 5-methyltetrahydrofolate corrinoid/iron sulfur protein methyltransferase: H9Q78_01455. Then: Acetyl-CoA + Co(I) corrinoid protein + H+ <=> CO + Methyl-Co(III) corrinoid protein + CoA (R08433, EC 2.3.1.169). Catalysed by acetyl-CoA synthase: cdhC (H9Q78_01470). Alternatively: Tetrahydrofolate + Acetyl-CoA <=> 5-Methyltetrahydrofolate + CoA + CO (R10243, EC 2.1.1.258, 2.3.1.169). Catalysed by acetyl-CoA decarbonylase/synthase, CODH/ACS complex subunit delta: H9Q78_01465; acetyl-CoA decarbonylase/synthase, CODH/ACS complex subunit gamma: H9Q78_01460; acetyl-CoA synthase: cdhC; 5-methyltetrahydrofolate corrinoid/iron sulfur protein methyltransferase: H9Q78_01455.

## Reaction sequence 6 (genes listed for only part of it)
1. 3-Phospho-D-glycerate => 3-Phosphonooxypyruvate. 3-Phospho-D-glycerate + NAD+ <=> 3-Phosphonooxypyruvate + NADH + H+ (R01513, EC 1.1.1.95). Catalysed by D-3-phosphoglycerate dehydrogenase / 2-oxoglutarate reductase: H9Q78_06100, H9Q78_06160, H9Q78_07300.
2. 3-Phosphonooxypyruvate => O-Phospho-L-serine. O-Phospho-L-serine + 2-Oxoglutarate <=> 3-Phosphonooxypyruvate + L-Glutamate (R04173, EC 2.6.1.52). Catalysed by phosphoserine aminotransferase: serC (H9Q78_07305).
3. O-Phospho-L-serine => L-Serine. Reaction R00582. No gene is listed for this step.

## Reaction sequence 7 (genes listed for only part of it)
1. Oxaloacetate + Acetyl-CoA <=> Citrate. Citrate + CoA <=> Acetyl-CoA + H2O + Oxaloacetate (R00351, EC 2.3.3.5). Catalysed by 2-methylcitrate synthase: H9Q78_13525.
2. Citrate => Isocitrate. Reaction R01325 then R01900 or R01324. No gene is listed for this step.
3. Isocitrate => 2-Oxoglutarate. Isocitrate + NADP+ <=> Oxalosuccinate + NADPH + H+ (R01899, EC 1.1.1.42). Catalysed by isocitrate dehydrogenase: H9Q78_14175. Then: Oxalosuccinate <=> 2-Oxoglutarate + CO2 (R00268, EC 1.1.1.42). Catalysed by isocitrate dehydrogenase: H9Q78_14175. Alternatively: Isocitrate + NADP+ <=> 2-Oxoglutarate + CO2 + NADPH + H+ (R00267, EC 1.1.1.42). Catalysed by isocitrate dehydrogenase: H9Q78_14175.

## Further reactions
* Acetyl-CoA => Malonyl-CoA. ATP + Acetyl-CoA + HCO3- <=> ADP + Orthophosphate + Malonyl-CoA (R00742, EC 6.4.1.2). Catalysed by acetyl-CoA carboxylase, biotin carboxylase subunit: accC (H9Q78_08565); acetyl-CoA carboxylase biotin carboxyl carrier protein: accB (H9Q78_08555).
* Fumarate <=> (S)-Malate. (S)-Malate <=> Fumarate + H2O (R01082, EC 4.2.1.2). Catalysed by fumarate hydratase subunit alpha: H9Q78_08345; fumarate hydratase subunit beta: H9Q78_08350.
* Acetyl-CoA <=> Pyruvate. 2 Reduced ferredoxin + Acetyl-CoA + CO2 + 2 H+ <=> 2 Oxidized ferredoxin + Pyruvate + CoA (R01196, EC 1.2.7.1, 1.2.7.11). Catalysed by 2-oxoglutarate/2-oxoacid ferredoxin oxidoreductase subunit alpha: H9Q78_02300; 2-oxoglutarate/2-oxoacid ferredoxin oxidoreductase subunit beta: H9Q78_02295; pyruvate-ferredoxin/flavodoxin oxidoreductase: nifJ (H9Q78_12485).
* Succinate <=> Succinyl-CoA. ATP + Succinate + CoA <=> ADP + Orthophosphate + Succinyl-CoA (R00405, EC 6.2.1.5). Catalysed by succinyl-CoA synthetase alpha subunit: sucD (H9Q78_02280); succinyl-CoA synthetase beta subunit: H9Q78_02285.
* D-Erythrose 4-phosphate + Glycerone phosphate => Sedoheptulose 1,7-bisphosphate. Sedoheptulose 1,7-bisphosphate <=> Glycerone phosphate + D-Erythrose 4-phosphate (R01829, EC 4.1.2.13). Catalysed by fructose-bisphosphate aldolase, class II: fba, H9Q78_06405, H9Q78_07785, H9Q78_10715, H9Q78_13515.
* Acetyl-CoA <=> Pyruvate. Pyruvate + CoA + Oxidized flavodoxin <=> Acetyl-CoA + CO2 + Reduced flavodoxin (R10866, EC 1.2.8.1). Catalysed by pyruvate-ferredoxin/flavodoxin oxidoreductase: nifJ.
* Pyruvate => Phosphoenolpyruvate. ATP + Pyruvate + Orthophosphate <=> AMP + Phosphoenolpyruvate + Diphosphate (R00206, EC 2.7.9.1). Catalysed by pyruvate, orthophosphate dikinase: ppdK (H9Q78_10285).
* Succinyl-CoA <=> 2-Oxoglutarate. 2 Reduced ferredoxin + Succinyl-CoA + CO2 + 2 H+ <=> 2 Oxidized ferredoxin + 2-Oxoglutarate + CoA (R01197, EC 1.2.7.11, 1.2.7.3). Catalysed by 2-oxoglutarate/2-oxoacid ferredoxin oxidoreductase subunit alpha: H9Q78_02300; 2-oxoglutarate/2-oxoacid ferredoxin oxidoreductase subunit beta: H9Q78_02295; 2-oxoglutarate ferredoxin oxidoreductase subunit delta: H9Q78_02275; 2-oxoglutarate ferredoxin oxidoreductase subunit gamma: H9Q78_02290.
* Hydrogen peroxide => Oxygen. 2 Hydrogen peroxide <=> Oxygen + 2 H2O (R00009, EC 1.11.1.6). Catalysed by catalase: H9Q78_12915.
* Glycine => L-Serine. 5,10-Methylenetetrahydrofolate + Glycine + H2O <=> Tetrahydrofolate + L-Serine (R00945, EC 2.1.2.1). Catalysed by glycine hydroxymethyltransferase: H9Q78_11545, H9Q78_14365.
* Hydroxypyruvate => D-Glycerate. D-Glycerate + NAD+ <=> Hydroxypyruvate + NADH + H+ (R01388, EC 1.1.1.29). Catalysed by glycerate dehydrogenase: H9Q78_06145, H9Q78_10425.
* Glycine => Ammonia. Glycine + Tetrahydrofolate + NAD+ <=> 5,10-Methylenetetrahydrofolate + Ammonia + CO2 + NADH + H+ (R01221, EC 1.4.1.27). Catalysed by glycine cleavage system T protein (aminomethyltransferase): H9Q78_06620.
* D-Glucono-1,5-lactone 6-phosphate => 6-Phospho-D-gluconate. D-Glucono-1,5-lactone 6-phosphate + H2O <=> 6-Phospho-D-gluconate (R02035, EC 3.1.1.31). Catalysed by 6-phosphogluconolactonase: H9Q78_11610.
* (S)-Malate <=> Pyruvate. (S)-Malate + NAD+ <=> Pyruvate + CO2 + NADH + H+ (R00214, EC 1.1.1.38). Catalysed by malate dehydrogenase (oxaloacetate-decarboxylating): H9Q78_09200.
* CO2 <=> Formylmethanofuran. Formylmethanofuran + 2 Oxidized ferredoxin + H2O <=> Methanofuran + 2 Reduced ferredoxin + CO2 + 2 H+ (R03015, EC 1.2.7.12). Catalysed by formylmethanofuran dehydrogenase subunit E: H9Q78_11440.
* Acetyl-CoA => 5-Methyl-5,6,7,8-tetrahydromethanopterin. Acetyl-CoA + 5,6,7,8-Tetrahydromethanopterin <=> CoA + 5-Methyl-5,6,7,8-tetrahydromethanopterin + CO (R09096). Catalysed by acetyl-CoA decarbonylase/synthase, CODH/ACS complex subunit delta: H9Q78_01465; acetyl-CoA decarbonylase/synthase, CODH/ACS complex subunit gamma: H9Q78_01460.
* Oxaloacetate => Phosphoenolpyruvate. ATP + Oxaloacetate <=> ADP + Phosphoenolpyruvate + CO2 (R00341, EC 4.1.1.49). Catalysed by phosphoenolpyruvate carboxykinase (ATP): H9Q78_02315.
* [Protein]-S8-aminomethyldihydrolipoyllysine + Tetrahydrofolate <=> Dihydrolipoylprotein + 5,10-Methylenetetrahydrofolate + Ammonia (R04125, EC 2.1.2.10). Catalysed by glycine cleavage system T protein (aminomethyltransferase): H9Q78_06620.
* CO => Acetyl-CoA. Acetyl-CoA + Tetrahydrosarcinapterin <=> CoA + 5-Methyl-H4SPT + CO (R10219). Catalysed by acetyl-CoA decarbonylase/synthase, CODH/ACS complex subunit delta: H9Q78_01465; acetyl-CoA decarbonylase/synthase, CODH/ACS complex subunit gamma: H9Q78_01460.
* D-Ribose 5-phosphate <=> 5-Phospho-alpha-D-ribose 1-diphosphate. ATP + D-Ribose 5-phosphate <=> AMP + 5-Phospho-alpha-D-ribose 1-diphosphate (R01049, EC 2.7.6.1). Catalysed by ribose-phosphate pyrophosphokinase: H9Q78_00645, H9Q78_07485.
* 2-Oxoglutarate <=> L-Glutamate. L-Glutamate + NADP+ + H2O <=> 2-Oxoglutarate + Ammonia + NADPH + H+ (R00248, EC 1.4.1.3). Catalysed by glutamate dehydrogenase (NAD(P)+): H9Q78_09190.
* D-Glyceraldehyde => D-Glycerate. D-Glyceraldehyde + H2O + Oxidized ferredoxin <=> D-Glycerate + H+ + Reduced ferredoxin (R08571, EC 1.2.7.5). Catalysed by aldehyde:ferredoxin oxidoreductase: H9Q78_13440.
* alpha-D-Glucose 6-phosphate <=> beta-D-Fructose 6-phosphate (R02740, EC 5.3.1.9). Catalysed by glucose-6-phosphate isomerase: H9Q78_08805.
* L-Serine => Ammonia + Pyruvate. L-Serine <=> Pyruvate + Ammonia (R00220, EC 4.3.1.19). Catalysed by threonine dehydratase: H9Q78_01625.
* Ammonia => Carbamoyl phosphate. ATP + Ammonia + HCO3- <=> ADP + Carbamoyl phosphate + H2O (R00150, EC 2.7.2.2). Catalysed by carbamate kinase: arcC (H9Q78_00250), H9Q78_03055.
* Formylmethanofuran => Formate. Formylmethanofuran + H2O <=> Formate + Methanofuran (R08060, EC 1.2.7.12). Catalysed by formylmethanofuran dehydrogenase subunit E: H9Q78_11440.
* Links beta-D-Glucose and D-Glucono-1,5-lactone. beta-D-Glucose + NAD+ <=> D-Glucono-1,5-lactone + NADH + H+ (R01520, EC 1.1.1.47). Catalysed by glucose 1-dehydrogenase: H9Q78_06615.
* Links beta-D-Glucose and D-Glucono-1,5-lactone. beta-D-Glucose + NADP+ <=> D-Glucono-1,5-lactone + NADPH + H+ (R01521, EC 1.1.1.47). Catalysed by glucose 1-dehydrogenase: H9Q78_06615.

This pathway is Carbon metabolism - Qiania dongpingensis.
KEGG pathway qdo01200
Class: Pathway map

Carbon metabolism is the most basic aspect of life. This map presents an overall view of central carbon metabolism, where the number of carbons is shown for each compound denoted by a circle, excluding a cofactor (CoA, CoM, THF, or THMPT) that is replaced by an asterisk. The map contains carbon utilization pathways of glycolysis (map00010), pentose phosphate pathway (map00030), and citrate cycle (map00020), and six known carbon fixation pathways (map00710 and map00720) as well as some pathways of methane metabolism (map00680). The six carbon fixation pathways are: (1) reductive pentose phosphate cycle (Calvin cycle) in plants and cyanobacteria that perform oxygenic photosynthesis, (2) reductive citrate cycle in photosynthetic green sulfur bacteria and some chemolithoautotrophs, (3) 3-hydroxypropionate bi-cycle in photosynthetic green nonsulfur bacteria, two variants of 4-hydroxybutyrate pathways in Crenarchaeota called (4) hydroxypropionate-hydroxybutyrate cycle and (5) dicarboxylate-hydroxybutyrate cycle, and (6) reductive acetyl-CoA pathway in methanogenic bacteria.

## Modules complete in this genome
* Cysteine biosynthesis, serine => cysteine (M00021)
* Glycolysis, core module involving three-carbon compounds (M00002)
* PRPP biosynthesis, ribose-5P => PRPP (M00005)
* Glycolysis (Embden-Meyerhof pathway), glucose => pyruvate (M00001)
* Pentose phosphate pathway, non-oxidative phase, fructose-6P => ribose-5P (M00007)
* Phosphate acetyltransferase-acetate kinase pathway, acetyl-CoA => acetate (M00579)
* Pyruvate oxidation, pyruvate => acetyl-CoA (M00307)
